Metabolic pathways - Hymenobacter sp. PAMC 26628 (part 1 of 7)
KEGG pathway hyz01100
Organism: Hymenobacter sp. PAMC 26628 (Prokaryotes > Bacteria > Bacteroidota > Hymenobacter)
Projected from a reference pathway through KEGG orthologs, so not all of it need apply to this organism.
Class: Pathway map

Fatty acid biosynthesis, elongation (module M00083, complete in this genome)
1. Acetyl-[acyl-carrier protein] + Malonyl-[acyl-carrier protein] <=> Acetoacetyl-[acp]. Acetyl-[acyl-carrier protein] + Malonyl-[acyl-carrier protein] <=> Acetoacetyl-[acp] + CO2 + Acyl-carrier protein (R04355, EC 2.3.1.179). Catalysed by 3-oxoacyl-[acyl-carrier-protein] synthase II: AXW84_04090.
2. Acetoacetyl-[acp] <=> (3R)-3-Hydroxybutanoyl-[acyl-carrier protein]. (3R)-3-Hydroxybutanoyl-[acyl-carrier protein] + NADP+ <=> Acetoacetyl-[acp] + NADPH + H+ (R04533, EC 1.1.1.100). Catalysed by 3-oxoacyl-[acyl-carrier protein] reductase: AXW84_05630, AXW84_18640.
3. (3R)-3-Hydroxybutanoyl-[acyl-carrier protein] <=> But-2-enoyl-[acyl-carrier protein]. (3R)-3-Hydroxybutanoyl-[acyl-carrier protein] <=> But-2-enoyl-[acyl-carrier protein] + H2O (R04428, EC 4.2.1.59). Catalysed by UDP-3-O-[3-hydroxymyristoyl] N-acetylglucosamine deacetylase / 3-hydroxyacyl-[acyl-carrier-protein] dehydratase: AXW84_08750.
4. But-2-enoyl-[acyl-carrier protein] <=> Butyryl-[acp]. Butyryl-[acp] + NAD+ <=> But-2-enoyl-[acyl-carrier protein] + NADH + H+ (R04429, EC 1.3.1.9). Catalysed by enoyl-[acyl-carrier protein] reductase I: AXW84_04900. Alternatively: Butyryl-[acp] + NADP+ <=> But-2-enoyl-[acyl-carrier protein] + NADPH + H+ (R04430, EC 1.3.1.10). Catalysed by enoyl-[acyl-carrier protein] reductase I: AXW84_04900.
5. Butyryl-[acp] + Malonyl-[acyl-carrier protein] <=> 3-Oxohexanoyl-[acp]. Butyryl-[acp] + Malonyl-[acyl-carrier protein] <=> 3-Oxohexanoyl-[acp] + CO2 + Acyl-carrier protein (R04952, EC 2.3.1.179). Catalysed by 3-oxoacyl-[acyl-carrier-protein] synthase II: AXW84_04090.
6. 3-Oxohexanoyl-[acp] <=> (3R)-3-Hydroxyhexanoyl-[acyl-carrier protein]. (3R)-3-Hydroxyhexanoyl-[acyl-carrier protein] + NADP+ <=> 3-Oxohexanoyl-[acp] + NADPH + H+ (R04953, EC 1.1.1.100). Catalysed by 3-oxoacyl-[acyl-carrier protein] reductase: AXW84_05630, AXW84_18640.
7. (3R)-3-Hydroxyhexanoyl-[acyl-carrier protein] <=> trans-Hex-2-enoyl-[acp]. (3R)-3-Hydroxyhexanoyl-[acyl-carrier protein] <=> trans-Hex-2-enoyl-[acp] + H2O (R04954, EC 4.2.1.59). Catalysed by UDP-3-O-[3-hydroxymyristoyl] N-acetylglucosamine deacetylase / 3-hydroxyacyl-[acyl-carrier-protein] dehydratase: AXW84_08750.
8. trans-Hex-2-enoyl-[acp] <=> Hexanoyl-[acp]. Hexanoyl-[acp] + NAD+ <=> trans-Hex-2-enoyl-[acp] + NADH + H+ (R04955, EC 1.3.1.9). Catalysed by enoyl-[acyl-carrier protein] reductase I: AXW84_04900. Alternatively: Hexanoyl-[acp] + NADP+ <=> trans-Hex-2-enoyl-[acp] + NADPH + H+ (R04956, EC 1.3.1.10). Catalysed by enoyl-[acyl-carrier protein] reductase I: AXW84_04900.
9. Hexanoyl-[acp] + Malonyl-[acyl-carrier protein] <=> 3-Oxooctanoyl-[acp]. Hexanoyl-[acp] + Malonyl-[acyl-carrier protein] <=> 3-Oxooctanoyl-[acp] + CO2 + Acyl-carrier protein (R04957, EC 2.3.1.179). Catalysed by 3-oxoacyl-[acyl-carrier-protein] synthase II: AXW84_04090.
10. 3-Oxooctanoyl-[acp] <=> (3R)-3-Hydroxyoctanoyl-[acyl-carrier protein]. (3R)-3-Hydroxyoctanoyl-[acyl-carrier protein] + NADP+ <=> 3-Oxooctanoyl-[acp] + NADPH + H+ (R04536, EC 1.1.1.100). Catalysed by 3-oxoacyl-[acyl-carrier protein] reductase: AXW84_05630, AXW84_18640.
11. (3R)-3-Hydroxyoctanoyl-[acyl-carrier protein] <=> trans-Oct-2-enoyl-[acp]. (3R)-3-Hydroxyoctanoyl-[acyl-carrier protein] <=> trans-Oct-2-enoyl-[acp] + H2O (R04537, EC 4.2.1.59). Catalysed by UDP-3-O-[3-hydroxymyristoyl] N-acetylglucosamine deacetylase / 3-hydroxyacyl-[acyl-carrier-protein] dehydratase: AXW84_08750.
12. trans-Oct-2-enoyl-[acp] <=> Octanoyl-[acp]. Octanoyl-[acp] + NAD+ <=> trans-Oct-2-enoyl-[acp] + NADH + H+ (R04958, EC 1.3.1.9). Catalysed by enoyl-[acyl-carrier protein] reductase I: AXW84_04900. Alternatively: Octanoyl-[acp] + NADP+ <=> trans-Oct-2-enoyl-[acp] + NADPH + H+ (R04959, EC 1.3.1.10). Catalysed by enoyl-[acyl-carrier protein] reductase I: AXW84_04900.
13. Octanoyl-[acp] + Malonyl-[acyl-carrier protein] <=> 3-Oxodecanoyl-[acp]. Octanoyl-[acp] + Malonyl-[acyl-carrier protein] <=> 3-Oxodecanoyl-[acp] + CO2 + Acyl-carrier protein (R04960, EC 2.3.1.179). Catalysed by 3-oxoacyl-[acyl-carrier-protein] synthase II: AXW84_04090.
14. 3-Oxodecanoyl-[acp] <=> (3R)-3-Hydroxydecanoyl-[acyl-carrier protein]. (3R)-3-Hydroxydecanoyl-[acyl-carrier protein] + NADP+ <=> 3-Oxodecanoyl-[acp] + NADPH (R04534, EC 1.1.1.100). Catalysed by 3-oxoacyl-[acyl-carrier protein] reductase: AXW84_05630, AXW84_18640.
15. (3R)-3-Hydroxydecanoyl-[acyl-carrier protein] <=> trans-Dec-2-enoyl-[acp]. (3R)-3-Hydroxydecanoyl-[acyl-carrier protein] <=> trans-Dec-2-enoyl-[acp] + H2O (R04535, EC 4.2.1.59). Catalysed by UDP-3-O-[3-hydroxymyristoyl] N-acetylglucosamine deacetylase / 3-hydroxyacyl-[acyl-carrier-protein] dehydratase: AXW84_08750.
16. trans-Dec-2-enoyl-[acp] <=> Decanoyl-[acp]. Decanoyl-[acp] + NAD+ <=> trans-Dec-2-enoyl-[acp] + NADH + H+ (R04961, EC 1.3.1.9). Catalysed by enoyl-[acyl-carrier protein] reductase I: AXW84_04900. Alternatively: Decanoyl-[acp] + NADP+ <=> trans-Dec-2-enoyl-[acp] + NADPH + H+ (R04962, EC 1.3.1.10). Catalysed by enoyl-[acyl-carrier protein] reductase I: AXW84_04900.
17. Decanoyl-[acp] + Malonyl-[acyl-carrier protein] <=> 3-Oxododecanoyl-[acp]. Decanoyl-[acp] + Malonyl-[acyl-carrier protein] <=> 3-Oxododecanoyl-[acp] + CO2 + Acyl-carrier protein (R04963, EC 2.3.1.179). Catalysed by 3-oxoacyl-[acyl-carrier-protein] synthase II: AXW84_04090.
18. 3-Oxododecanoyl-[acp] <=> (3R)-3-Hydroxydodecanoyl-[acyl-carrier protein]. (3R)-3-Hydroxydodecanoyl-[acyl-carrier protein] + NADP+ <=> 3-Oxododecanoyl-[acp] + NADPH + H+ (R04964, EC 1.1.1.100). Catalysed by 3-oxoacyl-[acyl-carrier protein] reductase: AXW84_05630, AXW84_18640.
19. (3R)-3-Hydroxydodecanoyl-[acyl-carrier protein] <=> trans-Dodec-2-enoyl-[acp]. (3R)-3-Hydroxydodecanoyl-[acyl-carrier protein] <=> trans-Dodec-2-enoyl-[acp] + H2O (R04965, EC 4.2.1.59). Catalysed by UDP-3-O-[3-hydroxymyristoyl] N-acetylglucosamine deacetylase / 3-hydroxyacyl-[acyl-carrier-protein] dehydratase: AXW84_08750.
20. trans-Dodec-2-enoyl-[acp] <=> Dodecanoyl-[acyl-carrier protein]. Dodecanoyl-[acyl-carrier protein] + NAD+ <=> trans-Dodec-2-enoyl-[acp] + NADH + H+ (R04724, EC 1.3.1.9). Catalysed by enoyl-[acyl-carrier protein] reductase I: AXW84_04900. Alternatively: Dodecanoyl-[acyl-carrier protein] + NADP+ <=> trans-Dodec-2-enoyl-[acp] + NADPH + H+ (R04725, EC 1.3.1.10). Catalysed by enoyl-[acyl-carrier protein] reductase I: AXW84_04900.
21. Dodecanoyl-[acyl-carrier protein] + Malonyl-[acyl-carrier protein] <=> 3-Oxotetradecanoyl-[acp]. Dodecanoyl-[acyl-carrier protein] + Malonyl-[acyl-carrier protein] <=> 3-Oxotetradecanoyl-[acp] + CO2 + Acyl-carrier protein (R04726, EC 2.3.1.179). Catalysed by 3-oxoacyl-[acyl-carrier-protein] synthase II: AXW84_04090.
22. 3-Oxotetradecanoyl-[acp] <=> (3R)-3-Hydroxytetradecanoyl-[acyl-carrier protein]. (3R)-3-Hydroxytetradecanoyl-[acyl-carrier protein] + NADP+ <=> 3-Oxotetradecanoyl-[acp] + NADPH + H+ (R04566, EC 1.1.1.100). Catalysed by 3-oxoacyl-[acyl-carrier protein] reductase: AXW84_05630, AXW84_18640.
23. (3R)-3-Hydroxytetradecanoyl-[acyl-carrier protein] <=> trans-Tetradec-2-enoyl-[acp]. (3R)-3-Hydroxytetradecanoyl-[acyl-carrier protein] <=> trans-Tetradec-2-enoyl-[acp] + H2O (R04568, EC 4.2.1.59). Catalysed by UDP-3-O-[3-hydroxymyristoyl] N-acetylglucosamine deacetylase / 3-hydroxyacyl-[acyl-carrier-protein] dehydratase: AXW84_08750.
24. trans-Tetradec-2-enoyl-[acp] <=> Tetradecanoyl-[acp]. Tetradecanoyl-[acp] + NAD+ <=> trans-Tetradec-2-enoyl-[acp] + NADH + H+ (R04966, EC 1.3.1.9). Catalysed by enoyl-[acyl-carrier protein] reductase I: AXW84_04900. Alternatively: Tetradecanoyl-[acp] + NADP+ <=> trans-Tetradec-2-enoyl-[acp] + NADPH + H+ (R04967, EC 1.3.1.10). Catalysed by enoyl-[acyl-carrier protein] reductase I: AXW84_04900.
25. Tetradecanoyl-[acp] + Malonyl-[acyl-carrier protein] <=> 3-Oxohexadecanoyl-[acp]. Tetradecanoyl-[acp] + Malonyl-[acyl-carrier protein] <=> 3-Oxohexadecanoyl-[acp] + CO2 + Acyl-carrier protein (R04968, EC 2.3.1.179). Catalysed by 3-oxoacyl-[acyl-carrier-protein] synthase II: AXW84_04090.
26. 3-Oxohexadecanoyl-[acp] <=> (3R)-3-Hydroxypalmitoyl-[acyl-carrier protein]. (3R)-3-Hydroxypalmitoyl-[acyl-carrier protein] + NADP+ <=> 3-Oxohexadecanoyl-[acp] + NADPH + H+ (R04543, EC 1.1.1.100). Catalysed by 3-oxoacyl-[acyl-carrier protein] reductase: AXW84_05630, AXW84_18640.
27. (3R)-3-Hydroxypalmitoyl-[acyl-carrier protein] <=> trans-Hexadec-2-enoyl-[acp]. (3R)-3-Hydroxypalmitoyl-[acyl-carrier protein] <=> trans-Hexadec-2-enoyl-[acp] + H2O (R04544, EC 4.2.1.59). Catalysed by UDP-3-O-[3-hydroxymyristoyl] N-acetylglucosamine deacetylase / 3-hydroxyacyl-[acyl-carrier-protein] dehydratase: AXW84_08750.
28. trans-Hexadec-2-enoyl-[acp] <=> Hexadecanoyl-[acp]. Hexadecanoyl-[acp] + NAD+ <=> trans-Hexadec-2-enoyl-[acp] + NADH + H+ (R04969, EC 1.3.1.9). Catalysed by enoyl-[acyl-carrier protein] reductase I: AXW84_04900. Alternatively: Hexadecanoyl-[acp] + NADP+ <=> trans-Hexadec-2-enoyl-[acp] + NADPH + H+ (R04970, EC 1.3.1.10). Catalysed by enoyl-[acyl-carrier protein] reductase I: AXW84_04900.

Tetrahydrofolate biosynthesis, GTP => THF (module M00126, complete in this genome)
1. GTP <=> Formamidopyrimidine nucleoside triphosphate. GTP + H2O <=> Formamidopyrimidine nucleoside triphosphate (R00428, EC 3.5.4.16). Catalysed by GTP cyclohydrolase IA: AXW84_16510.
2. Formamidopyrimidine nucleoside triphosphate <=> 2,5-Diaminopyrimidine nucleoside triphosphate. Formamidopyrimidine nucleoside triphosphate + H2O <=> 2,5-Diaminopyrimidine nucleoside triphosphate + Formate (R05046, EC 3.5.4.16). Catalysed by GTP cyclohydrolase IA: AXW84_16510.
3. 2,5-Diaminopyrimidine nucleoside triphosphate <=> 2,5-Diamino-6-(5'-triphosphoryl-3',4'-trihydroxy-2'-oxopentyl)-amino-4-oxopyrimidine (R05048, EC 3.5.4.16). Catalysed by GTP cyclohydrolase IA: AXW84_16510.
4. 2,5-Diamino-6-(5'-triphosphoryl-3',4'-trihydroxy-2'-oxopentyl)-amino-4-oxopyrimidine <=> 7,8-Dihydroneopterin 3'-triphosphate. 7,8-Dihydroneopterin 3'-triphosphate + H2O <=> 2,5-Diamino-6-(5'-triphosphoryl-3',4'-trihydroxy-2'-oxopentyl)-amino-4-oxopyrimidine (R04639, EC 3.5.4.16). Catalysed by GTP cyclohydrolase IA: AXW84_16510.
5. 7,8-Dihydroneopterin 3'-triphosphate <=> Dihydroneopterin phosphate. Reaction R04638. No gene is listed for this step.
6. Dihydroneopterin phosphate <=> 7,8-Dihydroneopterin. Reaction R04621. No gene is listed for this step.
  Alternative to steps 5-6: 7,8-Dihydroneopterin 3'-triphosphate <=> 7,8-Dihydroneopterin. 7,8-Dihydroneopterin 3'-triphosphate + 3 H2O <=> 7,8-Dihydroneopterin + 3 Orthophosphate (R04620, EC 3.1.3.1). Catalysed by alkaline phosphatase: AXW84_09835.
7. 7,8-Dihydroneopterin <=> 6-(Hydroxymethyl)-7,8-dihydropterin. 7,8-Dihydroneopterin <=> Glycolaldehyde + 6-(Hydroxymethyl)-7,8-dihydropterin (R03504, EC 4.1.2.25). Catalysed by 7,8-dihydroneopterin aldolase/epimerase/oxygenase: AXW84_16370.
8. 6-(Hydroxymethyl)-7,8-dihydropterin <=> 6-Hydroxymethyl-7,8-dihydropterin diphosphate. ATP + 6-(Hydroxymethyl)-7,8-dihydropterin <=> AMP + 6-Hydroxymethyl-7,8-dihydropterin diphosphate (R03503, EC 2.7.6.3). Catalysed by 2-amino-4-hydroxy-6-hydroxymethyldihydropteridine diphosphokinase: AXW84_06375.
9. From the product of step 7: 6-(Hydroxymethyl)-7,8-dihydropterin <=> Dihydropteroate. 6-(Hydroxymethyl)-7,8-dihydropterin + 4-Aminobenzoate <=> Dihydropteroate + H2O (R03066, EC 2.5.1.15). Catalysed by dihydropteroate synthase: AXW84_01065.
10. From the product of step 8: 6-Hydroxymethyl-7,8-dihydropterin diphosphate <=> Dihydropteroate. 6-Hydroxymethyl-7,8-dihydropterin diphosphate + 4-Aminobenzoate <=> Diphosphate + Dihydropteroate (R03067, EC 2.5.1.15). Catalysed by dihydropteroate synthase: AXW84_01065.
11. Dihydropteroate <=> Dihydrofolate. ATP + Dihydropteroate + L-Glutamate <=> ADP + Orthophosphate + Dihydrofolate (R02237, EC 6.3.2.12, 6.3.2.17). Catalysed by dihydrofolate synthase / folylpolyglutamate synthase: AXW84_09295.
12. Dihydrofolate <=> Tetrahydrofolate. Tetrahydrofolate + NAD+ <=> Dihydrofolate + NADH + H+ (R00936, EC 1.5.1.3). Catalysed by dihydrofolate reductase: AXW84_13570. Alternatively: Tetrahydrofolate + NADP+ <=> Dihydrofolate + NADPH + H+ (R00939, EC 1.5.1.3). Catalysed by dihydrofolate reductase: AXW84_13570.

Valine/isoleucine biosynthesis, pyruvate => valine / 2-oxobutanoate => isoleucine (module M00019, complete in this genome)
1. Pyruvate <=> (S)-2-Acetolactate. (S)-2-Acetolactate + CO2 <=> 2 Pyruvate (R00226, EC 2.2.1.6). Catalysed by acetolactate synthase I/II/III large subunit: AXW84_04995; acetolactate synthase I/III small subunit: AXW84_05000.
2. (S)-2-Acetolactate <=> 3-Hydroxy-3-methyl-2-oxobutanoic acid (R05071, EC 1.1.1.86). Catalysed by ketol-acid reductoisomerase: AXW84_05005.
3. 3-Hydroxy-3-methyl-2-oxobutanoic acid => (R)-2,3-Dihydroxy-3-methylbutanoate. (R)-2,3-Dihydroxy-3-methylbutanoate + NADP+ <=> 3-Hydroxy-3-methyl-2-oxobutanoic acid + NADPH + H+ (R04440, EC 1.1.1.86). Catalysed by ketol-acid reductoisomerase: AXW84_05005.
  Alternative to steps 2-3: (S)-2-Acetolactate => (R)-2,3-Dihydroxy-3-methylbutanoate. (R)-2,3-Dihydroxy-3-methylbutanoate + NADP+ <=> (S)-2-Acetolactate + NADPH + H+ (R04439, EC 1.1.1.86). Catalysed by ketol-acid reductoisomerase: AXW84_05005.
4. (R)-2,3-Dihydroxy-3-methylbutanoate <=> 3-Methyl-2-oxobutanoic acid. (R)-2,3-Dihydroxy-3-methylbutanoate <=> 3-Methyl-2-oxobutanoic acid + H2O (R04441, EC 4.2.1.9). Catalysed by dihydroxy-acid dehydratase: AXW84_04990.
5. 3-Methyl-2-oxobutanoic acid <=> L-Valine. L-Valine + 2-Oxoglutarate <=> 3-Methyl-2-oxobutanoic acid + L-Glutamate (R01214, EC 2.6.1.42). Catalysed by branched-chain amino acid aminotransferase: AXW84_16100.
6. New starting compound: 2-Oxobutanoate <=> (S)-2-Aceto-2-hydroxybutanoate. Pyruvate + 2-Oxobutanoate <=> (S)-2-Aceto-2-hydroxybutanoate + CO2 (R08648, EC 2.2.1.6). Catalysed by acetolactate synthase I/II/III large subunit: AXW84_04995; acetolactate synthase I/III small subunit: AXW84_05000.
7. (S)-2-Aceto-2-hydroxybutanoate <=> (R)-3-Hydroxy-3-methyl-2-oxopentanoate (R05069, EC 1.1.1.86). Catalysed by ketol-acid reductoisomerase: AXW84_05005.
8. (R)-3-Hydroxy-3-methyl-2-oxopentanoate => (R)-2,3-Dihydroxy-3-methylpentanoate. (R)-2,3-Dihydroxy-3-methylpentanoate + NADP+ <=> (R)-3-Hydroxy-3-methyl-2-oxopentanoate + NADPH + H+ (R05068, EC 1.1.1.86). Catalysed by ketol-acid reductoisomerase: AXW84_05005.
9. (R)-2,3-Dihydroxy-3-methylpentanoate <=> (S)-3-Methyl-2-oxopentanoic acid. (R)-2,3-Dihydroxy-3-methylpentanoate <=> (S)-3-Methyl-2-oxopentanoic acid + H2O (R05070, EC 4.2.1.9). Catalysed by dihydroxy-acid dehydratase: AXW84_04990.
10. (S)-3-Methyl-2-oxopentanoic acid <=> L-Isoleucine. L-Isoleucine + 2-Oxoglutarate <=> (S)-3-Methyl-2-oxopentanoic acid + L-Glutamate (R02199, EC 2.6.1.42). Catalysed by branched-chain amino acid aminotransferase: AXW84_16100.

Heme biosynthesis, plants and bacteria, glutamate => heme (module M00121, complete in this genome)
1. L-Glutamate <=> L-Glutamyl-tRNA(Glu). tRNA(Glu) + L-Glutamate + ATP <=> L-Glutamyl-tRNA(Glu) + Diphosphate + AMP (R05578, EC 6.1.1.17). Catalysed by glutamyl-tRNA synthetase: AXW84_03250, AXW84_21335.
2. L-Glutamyl-tRNA(Glu) <=> (S)-4-Amino-5-oxopentanoate. L-Glutamyl-tRNA(Glu) + NADPH + H+ <=> (S)-4-Amino-5-oxopentanoate + tRNA(Glu) + NADP+ (R04109, EC 1.2.1.70). Catalysed by glutamyl-tRNA reductase: AXW84_20530.
3. (S)-4-Amino-5-oxopentanoate <=> 5-Aminolevulinate. 5-Aminolevulinate <=> (S)-4-Amino-5-oxopentanoate (R02272, EC 5.4.3.8). Catalysed by glutamate-1-semialdehyde 2,1-aminomutase: AXW84_01650, AXW84_10905.
4. 5-Aminolevulinate <=> Porphobilinogen. 2 5-Aminolevulinate <=> Porphobilinogen + 2 H2O (R00036, EC 4.2.1.24). Catalysed by porphobilinogen synthase: AXW84_00835.
5. Porphobilinogen <=> Hydroxymethylbilane. 4 Porphobilinogen + H2O <=> Hydroxymethylbilane + 4 Ammonia (R00084, EC 2.5.1.61). Catalysed by hydroxymethylbilane synthase: AXW84_17105.
6. Hydroxymethylbilane <=> Uroporphyrinogen III. Hydroxymethylbilane <=> Uroporphyrinogen III + H2O (R03165, EC 4.2.1.75). Catalysed by uroporphyrinogen-III synthase: AXW84_19460.
7. Uroporphyrinogen III <=> Coproporphyrinogen III. Uroporphyrinogen III <=> Coproporphyrinogen III + 4 CO2 (R03197, EC 4.1.1.37). Catalysed by uroporphyrinogen decarboxylase: hemE (AXW84_05570).
8. Coproporphyrinogen III <=> Protoporphyrinogen IX. Coproporphyrinogen III + Oxygen <=> Protoporphyrinogen IX + 2 CO2 + 2 H2O (R03220, EC 1.3.3.3). Catalysed by coproporphyrinogen III oxidase: AXW84_09690.
9. Protoporphyrinogen IX <=> Protoporphyrin. Protoporphyrinogen IX + 3 Oxygen <=> Protoporphyrin + 3 Hydrogen peroxide (R03222, EC 1.3.3.4). Catalysed by protoporphyrinogen/coproporphyrinogen III oxidase: AXW84_14880.
10. Protoporphyrin <=> Heme. Protoporphyrin + Fe2+ <=> Heme + 2 H+ (R00310, EC 4.98.1.1). Catalysed by protoporphyrin/coproporphyrin ferrochelatase: AXW84_02545.

Cobalamin biosynthesis, cobyrinate a,c-diamide => cobalamin (module M00122, complete in this genome)
1. Cob(II)yrinate a,c diamide <=> Adenosyl cobyrinate a,c diamide. 2 ATP + 2 Cob(II)yrinate a,c diamide + [Reduced NADPH---hemoprotein reductase] <=> 2 Triphosphate + 2 Adenosyl cobyrinate a,c diamide + [Oxidized NADPH---hemoprotein reductase] (R12184, EC 2.5.1.17). Catalysed by cob(I)alamin adenosyltransferase: AXW84_07525, AXW84_16095.
2. Adenosyl cobyrinate a,c diamide <=> Adenosyl cobyrinate hexaamide. Adenosyl cobyrinate a,c diamide + 4 L-Glutamine + 4 ATP + 4 H2O <=> Adenosyl cobyrinate hexaamide + 4 L-Glutamate + 4 Orthophosphate + 4 ADP (R05225, EC 6.3.5.10). Catalysed by adenosylcobyric acid synthase: AXW84_07455.
3. Adenosyl cobyrinate hexaamide <=> Adenosyl cobinamide. ATP + Adenosyl cobyrinate hexaamide + (R)-1-Aminopropan-2-ol <=> ADP + Orthophosphate + Adenosyl cobinamide (R07302, EC 6.3.1.10). Catalysed by adenosylcobinamide-phosphate synthase: AXW84_07465.
4. Adenosyl cobinamide <=> Adenosyl cobinamide phosphate. Adenosyl cobinamide + ATP <=> Adenosyl cobinamide phosphate + ADP (R05221, EC 2.7.1.156). Catalysed by adenosylcobinamide kinase / adenosylcobinamide-phosphate guanylyltransferase: AXW84_07520. Alternatively: Adenosyl cobinamide + GTP <=> Adenosyl cobinamide phosphate + GDP (R06558, EC 2.7.1.156). Catalysed by adenosylcobinamide kinase / adenosylcobinamide-phosphate guanylyltransferase: AXW84_07520.
  Alternative to steps 3-4: Adenosyl cobyrinate hexaamide <=> Adenosyl cobinamide phosphate. Adenosyl cobyrinate hexaamide + D-1-Aminopropan-2-ol O-phosphate + ATP <=> Adenosyl cobinamide phosphate + ADP + Orthophosphate (R06529, EC 6.3.1.10). Catalysed by adenosylcobinamide-phosphate synthase: AXW84_07465.
5. Adenosyl cobinamide phosphate <=> Adenosine-GDP-cobinamide. Adenosyl cobinamide phosphate + GTP <=> Adenosine-GDP-cobinamide + Diphosphate (R05222, EC 2.7.7.62). Catalysed by adenosylcobinamide kinase / adenosylcobinamide-phosphate guanylyltransferase: AXW84_07520.
6. New starting compound: Dimethylbenzimidazole <=> N1-(5-Phospho-alpha-D-ribosyl)-5,6-dimethylbenzimidazole. Nicotinate D-ribonucleotide + Dimethylbenzimidazole <=> Nicotinate + N1-(5-Phospho-alpha-D-ribosyl)-5,6-dimethylbenzimidazole + H+ (R04148, EC 2.4.2.21). Catalysed by nicotinate-nucleotide--dimethylbenzimidazole phosphoribosyltransferase: AXW84_07530.
7. N1-(5-Phospho-alpha-D-ribosyl)-5,6-dimethylbenzimidazole <=> alpha-Ribazole. N1-(5-Phospho-alpha-D-ribosyl)-5,6-dimethylbenzimidazole + H2O <=> alpha-Ribazole + Orthophosphate (R04594, EC 3.1.3.73). Catalysed by alpha-ribazole phosphatase: AXW84_07540.
8. Adenosine-GDP-cobinamide + alpha-Ribazole <=> Cobamide coenzyme. Cobamide coenzyme + GMP <=> Adenosine-GDP-cobinamide + alpha-Ribazole (R05223, EC 2.7.8.26). Catalysed by adenosylcobinamide-GDP ribazoletransferase: AXW84_07535.

Lysine biosynthesis, DAP aminotransferase pathway, aspartate => lysine (module M00527, complete in this genome)
1. L-Aspartate <=> 4-Phospho-L-aspartate. ATP + L-Aspartate <=> ADP + 4-Phospho-L-aspartate (R00480, EC 2.7.2.4). Catalysed by aspartate kinase: AXW84_05390, AXW84_08565; bifunctional aspartokinase / homoserine dehydrogenase 1: AXW84_21525.
2. 4-Phospho-L-aspartate <=> L-Aspartate 4-semialdehyde. L-Aspartate 4-semialdehyde + Orthophosphate + NADP+ <=> 4-Phospho-L-aspartate + NADPH + H+ (R02291, EC 1.2.1.11). Catalysed by aspartate-semialdehyde dehydrogenase: AXW84_18615.
3. L-Aspartate 4-semialdehyde <=> (2S,4S)-4-Hydroxy-2,3,4,5-tetrahydrodipicolinate. L-Aspartate 4-semialdehyde + Pyruvate <=> (2S,4S)-4-Hydroxy-2,3,4,5-tetrahydrodipicolinate + H2O (R10147, EC 4.3.3.7). Catalysed by 4-hydroxy-tetrahydrodipicolinate synthase: AXW84_10515.
4. (2S,4S)-4-Hydroxy-2,3,4,5-tetrahydrodipicolinate <=> 2,3,4,5-Tetrahydrodipicolinate. 2,3,4,5-Tetrahydrodipicolinate + NAD+ + H2O <=> (2S,4S)-4-Hydroxy-2,3,4,5-tetrahydrodipicolinate + NADH + H+ (R04198, EC 1.17.1.8). Catalysed by 4-hydroxy-tetrahydrodipicolinate reductase: AXW84_15550. Alternatively: 2,3,4,5-Tetrahydrodipicolinate + NADP+ + H2O <=> (2S,4S)-4-Hydroxy-2,3,4,5-tetrahydrodipicolinate + NADPH + H+ (R04199, EC 1.17.1.8). Catalysed by 4-hydroxy-tetrahydrodipicolinate reductase: AXW84_15550.
5. 2,3,4,5-Tetrahydrodipicolinate <=> LL-2,6-Diaminoheptanedioate. LL-2,6-Diaminoheptanedioate + 2-Oxoglutarate <=> 2,3,4,5-Tetrahydrodipicolinate + L-Glutamate + H2O (R07613, EC 2.6.1.83). Catalysed by LL-diaminopimelate aminotransferase: AXW84_22700.
6. LL-2,6-Diaminoheptanedioate <=> meso-2,6-Diaminoheptanedioate (R02735, EC 5.1.1.7). Catalysed by diaminopimelate epimerase: AXW84_17670.
7. meso-2,6-Diaminoheptanedioate <=> L-Lysine. meso-2,6-Diaminoheptanedioate <=> L-Lysine + CO2 (R00451, EC 4.1.1.20). Catalysed by diaminopimelate decarboxylase: AXW84_22680.

Deoxyribonucleotide biosynthesis, ADP/GDP/CDP/UDP => dATP/dGTP/dCTP/dUTP (module M00053, complete in this genome)
1. ADP <=> dADP. dADP + Thioredoxin disulfide + H2O <=> Thioredoxin + ADP (R02017, EC 1.17.4.1). Catalysed by ribonucleoside-diphosphate reductase alpha chain: AXW84_22420; ribonucleoside-diphosphate reductase beta chain: AXW84_21665.
2. dADP <=> dATP. ATP + dADP <=> ADP + dATP (R01137, EC 2.7.4.6). Catalysed by nucleoside-diphosphate kinase: AXW84_02950.
3. New starting compound: GDP <=> dGDP. dGDP + Thioredoxin disulfide + H2O <=> GDP + Thioredoxin (R02019, EC 1.17.4.1). Catalysed by ribonucleoside-diphosphate reductase alpha chain: AXW84_22420; ribonucleoside-diphosphate reductase beta chain: AXW84_21665.
4. dGDP <=> dGTP. ATP + dGDP <=> ADP + dGTP (R01857, EC 2.7.4.6). Catalysed by nucleoside-diphosphate kinase: AXW84_02950.
5. New starting compound: CDP <=> dCDP. dCDP + Thioredoxin disulfide + H2O <=> Thioredoxin + CDP (R02024, EC 1.17.4.1). Catalysed by ribonucleoside-diphosphate reductase alpha chain: AXW84_22420; ribonucleoside-diphosphate reductase beta chain: AXW84_21665.
6. dCDP <=> dCTP. ATP + dCDP <=> ADP + dCTP (R02326, EC 2.7.4.6). Catalysed by nucleoside-diphosphate kinase: AXW84_02950.
7. New starting compound: UDP <=> dUDP. dUDP + Thioredoxin disulfide + H2O <=> Thioredoxin + UDP (R02018, EC 1.17.4.1). Catalysed by ribonucleoside-diphosphate reductase alpha chain: AXW84_22420; ribonucleoside-diphosphate reductase beta chain: AXW84_21665.
8. dUDP <=> dUTP. ATP + dUDP <=> ADP + dUTP (R02331, EC 2.7.4.6). Catalysed by nucleoside-diphosphate kinase: AXW84_02950.

Citrate cycle, first carbon oxidation, oxaloacetate => 2-oxoglutarate (module M00010, complete in this genome)
1. Oxaloacetate + Acetyl-CoA <=> Citrate. Citrate + CoA <=> Acetyl-CoA + H2O + Oxaloacetate (R00351, EC 2.3.3.1). Catalysed by citrate synthase: gltA (AXW84_08245).
2. Citrate <=> Isocitrate. Citrate <=> cis-Aconitate + H2O (R01325, EC 4.2.1.3). Catalysed by aconitate hydratase A / 2-methylisocitrate dehydratase: AXW84_06410. Then: Isocitrate <=> cis-Aconitate + H2O (R01900, EC 4.2.1.3). Catalysed by aconitate hydratase A / 2-methylisocitrate dehydratase: AXW84_06410. Alternatively: Citrate <=> Isocitrate (R01324, EC 4.2.1.3). Catalysed by aconitate hydratase A / 2-methylisocitrate dehydratase: AXW84_06410.
3. Isocitrate <=> 2-Oxoglutarate. Isocitrate + NADP+ <=> Oxalosuccinate + NADPH + H+ (R01899, EC 1.1.1.42). Catalysed by isocitrate dehydrogenase: AXW84_03495, AXW84_09360. Then: Oxalosuccinate <=> 2-Oxoglutarate + CO2 (R00268, EC 1.1.1.42). Catalysed by isocitrate dehydrogenase: AXW84_03495, AXW84_09360. Alternatively: Isocitrate + NADP+ <=> 2-Oxoglutarate + CO2 + NADPH + H+ (R00267, EC 1.1.1.42). Catalysed by isocitrate dehydrogenase: AXW84_03495, AXW84_09360. Alternatively: Isocitrate + NAD+ <=> 2-Oxoglutarate + CO2 + NADH + H+ (R00709, EC 1.1.1.41). Catalysed by isocitrate dehydrogenase (NAD+): AXW84_20475.

Gluconeogenesis, oxaloacetate => fructose-6P (module M00003, complete in this genome)
1. Oxaloacetate <=> Phosphoenolpyruvate. ATP + Oxaloacetate <=> ADP + Phosphoenolpyruvate + CO2 (R00341, EC 4.1.1.49). Catalysed by phosphoenolpyruvate carboxykinase (ATP): AXW84_11075.
2. Phosphoenolpyruvate <=> 2-Phospho-D-glycerate. 2-Phospho-D-glycerate <=> Phosphoenolpyruvate + H2O (R00658, EC 4.2.1.11). Catalysed by enolase 1/2/3: eno (AXW84_17810).
3. 2-Phospho-D-glycerate <=> 3-Phospho-D-glycerate (R01518, EC 5.4.2.11, 5.4.2.12). Catalysed by 2,3-bisphosphoglycerate-dependent phosphoglycerate mutase: gpmA (AXW84_09445); 2,3-bisphosphoglycerate-independent phosphoglycerate mutase: AXW84_21545.
4. 3-Phospho-D-glycerate <=> 3-Phospho-D-glyceroyl phosphate. ATP + 3-Phospho-D-glycerate <=> ADP + 3-Phospho-D-glyceroyl phosphate (R01512, EC 2.7.2.3). Catalysed by phosphoglycerate kinase: pgk (AXW84_06570).
5. 3-Phospho-D-glyceroyl phosphate <=> D-Glyceraldehyde 3-phosphate. D-Glyceraldehyde 3-phosphate + Orthophosphate + NAD+ <=> 3-Phospho-D-glyceroyl phosphate + NADH + H+ (R01061, EC 1.2.1.12). Catalysed by glyceraldehyde 3-phosphate dehydrogenase (phosphorylating): AXW84_12610.
6. D-Glyceraldehyde 3-phosphate <=> Glycerone phosphate (R01015, EC 5.3.1.1). Catalysed by triosephosphate isomerase (TIM): AXW84_02715, AXW84_11440.
7. Glycerone phosphate + D-Glyceraldehyde 3-phosphate <=> D-Fructose 1,6-bisphosphate. D-Fructose 1,6-bisphosphate <=> Glycerone phosphate + D-Glyceraldehyde 3-phosphate (R01068, EC 4.1.2.13). Catalysed by fructose-bisphosphate aldolase, class I: AXW84_11595; fructose-bisphosphate aldolase, class II: AXW84_12925.
8. D-Fructose 1,6-bisphosphate <=> D-Fructose 6-phosphate. D-Fructose 1,6-bisphosphate + H2O <=> D-Fructose 6-phosphate + Orthophosphate (R00762, EC 3.1.3.11). Catalysed by fructose-1,6-bisphosphatase I: AXW84_08570.

NAD biosynthesis, tryptophan => quinolinate => NAD (module M00912, complete in this genome)
1. L-Tryptophan <=> L-Formylkynurenine. L-Tryptophan + Oxygen <=> L-Formylkynurenine (R00678, EC 1.13.11.11). Catalysed by tryptophan 2,3-dioxygenase: AXW84_09215.
2. L-Formylkynurenine <=> L-Kynurenine. L-Formylkynurenine + H2O <=> Formate + L-Kynurenine (R01959, EC 3.5.1.9). Catalysed by arylformamidase: AXW84_13330.
3. L-Kynurenine <=> 3-Hydroxy-L-kynurenine. L-Kynurenine + Oxygen + NADPH + H+ <=> 3-Hydroxy-L-kynurenine + NADP+ + H2O (R01960, EC 1.14.13.9). Catalysed by kynurenine 3-monooxygenase: AXW84_20415.
4. 3-Hydroxy-L-kynurenine <=> 3-Hydroxyanthranilate. 3-Hydroxy-L-kynurenine + H2O <=> 3-Hydroxyanthranilate + L-Alanine (R02668, EC 3.7.1.3). Catalysed by kynureninase: AXW84_19835.
5. 3-Hydroxyanthranilate <=> 2-Amino-3-carboxymuconate semialdehyde. 3-Hydroxyanthranilate + Oxygen <=> 2-Amino-3-carboxymuconate semialdehyde (R02665, EC 1.13.11.6). Catalysed by 3-hydroxyanthranilate 3,4-dioxygenase: AXW84_19840.
6. 2-Amino-3-carboxymuconate semialdehyde <=> Quinolinate. Quinolinate + H2O <=> 2-Amino-3-carboxymuconate semialdehyde (R04293). Non-enzymatic.
7. Quinolinate <=> Nicotinate D-ribonucleotide. Nicotinate D-ribonucleotide + Diphosphate + CO2 <=> Quinolinate + 5-Phospho-alpha-D-ribose 1-diphosphate (R03348, EC 2.4.2.19). Catalysed by nicotinate-nucleotide pyrophosphorylase (carboxylating): AXW84_21555.
8. Nicotinate D-ribonucleotide <=> Deamino-NAD+. ATP + Nicotinate D-ribonucleotide <=> Diphosphate + Deamino-NAD+ (R03005, EC 2.7.7.18). Catalysed by nicotinate-nucleotide adenylyltransferase: AXW84_18075.
9. Deamino-NAD+ <=> NAD+. ATP + Deamino-NAD+ + L-Glutamine + H2O <=> AMP + Diphosphate + NAD+ + L-Glutamate (R00257, EC 6.3.5.1). Catalysed by NAD+ synthase (glutamine-hydrolysing): AXW84_04100.

Tryptophan biosynthesis, chorismate => tryptophan (module M00023, complete in this genome)
1. Chorismate <=> Anthranilate. Chorismate + Ammonia <=> Anthranilate + Pyruvate + H2O (R00985, EC 4.1.3.27). Catalysed by anthranilate synthase component I: AXW84_12330; anthranilate synthase component II: AXW84_12325. Alternatively: Chorismate + L-Glutamine <=> Anthranilate + Pyruvate + L-Glutamate (R00986, EC 4.1.3.27). Catalysed by anthranilate synthase component I: AXW84_12330; anthranilate synthase component II: AXW84_12325.
2. Anthranilate <=> N-(5-Phospho-D-ribosyl)anthranilate. N-(5-Phospho-D-ribosyl)anthranilate + Diphosphate <=> Anthranilate + 5-Phospho-alpha-D-ribose 1-diphosphate (R01073, EC 2.4.2.18). Catalysed by anthranilate phosphoribosyltransferase: AXW84_12320.
3. N-(5-Phospho-D-ribosyl)anthranilate <=> 1-(2-Carboxyphenylamino)-1-deoxy-D-ribulose 5-phosphate (R03509, EC 5.3.1.24). Catalysed by phosphoribosylanthranilate isomerase: AXW84_12310.
4. 1-(2-Carboxyphenylamino)-1-deoxy-D-ribulose 5-phosphate <=> Indoleglycerol phosphate. 1-(2-Carboxyphenylamino)-1-deoxy-D-ribulose 5-phosphate <=> Indoleglycerol phosphate + CO2 + H2O (R03508, EC 4.1.1.48). Catalysed by indole-3-glycerol phosphate synthase: AXW84_12315.
5. Indoleglycerol phosphate <=> L-Tryptophan. L-Serine + Indoleglycerol phosphate <=> L-Tryptophan + D-Glyceraldehyde 3-phosphate + H2O (R02722, EC 4.2.1.20). Catalysed by tryptophan synthase alpha chain: AXW84_12300; tryptophan synthase beta chain: AXW84_12305.

Threonine biosynthesis, aspartate => homoserine => threonine (module M00018, complete in this genome)
1. L-Aspartate <=> 4-Phospho-L-aspartate. Reaction R00480 (AXW84_05390, AXW84_08565, AXW84_21525), as in step 1 of module M00527.
2. 4-Phospho-L-aspartate <=> L-Aspartate 4-semialdehyde. Reaction R02291 (AXW84_18615), as in step 2 of module M00527.
3. L-Aspartate 4-semialdehyde <=> L-Homoserine. L-Homoserine + NAD+ <=> L-Aspartate 4-semialdehyde + NADH + H+ (R01773, EC 1.1.1.3). Catalysed by bifunctional aspartokinase / homoserine dehydrogenase 1: AXW84_21525. Alternatively: L-Homoserine + NADP+ <=> L-Aspartate 4-semialdehyde + NADPH + H+ (R01775, EC 1.1.1.3). Catalysed by bifunctional aspartokinase / homoserine dehydrogenase 1: AXW84_21525.
4. L-Homoserine <=> O-Phospho-L-homoserine. ATP + L-Homoserine <=> ADP + O-Phospho-L-homoserine (R01771, EC 2.7.1.39). Catalysed by homoserine kinase: AXW84_21520.
5. O-Phospho-L-homoserine <=> L-Threonine. O-Phospho-L-homoserine + H2O <=> L-Threonine + Orthophosphate (R01466, EC 4.2.3.1). Catalysed by threonine synthase: AXW84_03825, AXW84_21515.

Lycopene biosynthesis, geranylgeranyl-PP => lycopene (module M00097, complete in this genome)
1. Geranylgeranyl diphosphate <=> Prephytoene diphosphate. 2 Geranylgeranyl diphosphate <=> Diphosphate + Prephytoene diphosphate (R02065, EC 2.5.1.32). Catalysed by 15-cis-phytoene synthase: AXW84_06240.
2. Prephytoene diphosphate <=> 15-cis-Phytoene. Prephytoene diphosphate <=> Diphosphate + 15-cis-Phytoene (R04218, EC 2.5.1.32). Catalysed by 15-cis-phytoene synthase: AXW84_06240.
3. 15-cis-Phytoene <=> 15,9'-dicis-Phytofluene. Reaction R09653. No gene is listed for this step.
4. 15,9'-dicis-Phytofluene <=> 9,15,9'-tricis-zeta-Carotene. Reaction R09654. No gene is listed for this step.
5. 9,15,9'-tricis-zeta-Carotene <=> 9,9'-dicis-zeta-Carotene. Reaction R09655. No gene is listed for this step.
6. 9,9'-dicis-zeta-Carotene <=> 7,9,9'-tricis-Neurosporene. Reaction R09656. No gene is listed for this step.
